filtered-Reactions.tbl (DriesClose/Validation-PaRMMoSaHN): ethylbenzene degradation (anaerobic)
Organism: an organism or community that the file does not name
19 reactions and 2 genes.

1. Succinyl-CoA:acetyl-CoA C-acyltransferase (rxn00598_c0), EC 2.3.1.9, 2.3.1.16
   CoA + 3-Oxoadipyl-CoA -> Acetyl-CoA + Succinyl-CoA  (cytosol)
   Genes: KDHFCO_04870 or KDHFCO_10185
   KEGG R00829; MetaNetX MNXR94967

2. acetyl-CoA:propanoyl-CoA 2-C-acetyltransferase (rxn00676_c0), EC 2.3.1.9, 2.3.1.16
   Acetyl-CoA + Propionyl-CoA <-> CoA + 2-Methylacetoacetyl-CoA  (cytosol)
   Genes: KDHFCO_04870 or KDHFCO_10185
   KEGG R00927; MetaNetX MNXR95195

3. butanoyl-CoA:acetyl-CoA C-butanoyltransferase (rxn00874_c0), EC 2.3.1.9, 2.3.1.16
   Acetyl-CoA + Butyryl-CoA <-> CoA + 3-Oxohexanoyl-CoA  (cytosol)
   Genes: KDHFCO_04870 or KDHFCO_10185
   KEGG R01177; MetaNetX MNXR95196

4. Octanoyl-CoA:acetyl-CoA C-acyltransferase (rxn02680_c0), EC 2.3.1.9, 2.3.1.16
   Acetyl-CoA + Octanoyl-CoA <-> CoA + 3-Oxodecanoyl-CoA  (cytosol)
   Genes: KDHFCO_04870 or KDHFCO_10185
   KEGG R03778; MetaNetX MNXR95198

5. myristoyl-CoA:acetylCoA C-myristoyltransferase (rxn02804_c0), EC 2.3.1.9, 2.3.1.16
   Acetyl-CoA + Myristoyl-CoA <-> CoA + 3-Oxopalmitoyl-CoA  (cytosol)
   Genes: KDHFCO_04870 or KDHFCO_10185
   KEGG R03991; MetaNetX MNXR95203

6. Decanoyl-CoA:acetyl-CoA C-acyltransferase (rxn03243_c0), EC 2.3.1.9, 2.3.1.16
   Acetyl-CoA + Decanoyl-CoA <-> CoA + 3-Oxododecanoyl-CoA  (cytosol)
   Genes: KDHFCO_04870 or KDHFCO_10185
   KEGG R04742; MetaNetX MNXR95200

7. Hexanoyl-CoA:acetyl-CoA C-acyltransferase (rxn03248_c0), EC 2.3.1.9, 2.3.1.16
   Acetyl-CoA + Hexanoyl-CoA <-> CoA + 3-Oxooctanoyl-CoA  (cytosol)
   Genes: KDHFCO_04870 or KDHFCO_10185
   KEGG R04747; MetaNetX MNXR109092

8. rxn03796 (rxn03796_c0), EC 2.3.1.9, 2.3.1.16
   CoA + Benzoyl acetyl-CoA <-> H+ + Acetyl-CoA + Benzoyl-CoA  (cytosol)
   Genes: KDHFCO_04870 or KDHFCO_10185
   KEGG R05506; MetaNetX MNXR109642

9. Acyl-CoA:acetyl-CoA C-acyltransferase (rxn05831_c0), EC 2.3.1.9, 2.3.1.16
   Acetyl-CoA + Acyl-CoA <-> CoA + 3-Oxoacyl-CoA  (cytosol)
   Genes: KDHFCO_04870 or KDHFCO_10185
   KEGG R00391; MetaNetX MNXR100928

10. Lauroyl-CoA:acetyl-CoA C-acyltransferase (rxn06510_c0), EC 2.3.1.9, 2.3.1.16
   Acetyl-CoA + Lauroyl-CoA <-> CoA + 3-Oxotetradecanoyl-CoA  (cytosol)
   Genes: KDHFCO_04870 or KDHFCO_10185
   KEGG R03858; MetaNetX MNXR95201

11. rxn07681 (rxn07681_c0), EC 2.3.1.9, 2.3.1.16
   Acetyl-CoA + OPC6-CoA <-> CoA + 3-Oxo-OPC8-CoA  (cytosol)
   Genes: KDHFCO_04870 or KDHFCO_10185
   KEGG R07891; MetaNetX MNXR111474

12. rxn07685 (rxn07685_c0), EC 2.3.1.9, 2.3.1.16
   Acetyl-CoA + OPC4-CoA <-> CoA + 3-Oxo-OPC6-CoA  (cytosol)
   Genes: KDHFCO_04870 or KDHFCO_10185
   KEGG R07895; MetaNetX MNXR111478

13. rxn07689 (rxn07689_c0), EC 2.3.1.9, 2.3.1.16
   Acetyl-CoA + (+)-7-Isojasmonic acid CoA <-> CoA + 3-Oxo-OPC4-CoA  (cytosol)
   Genes: KDHFCO_04870 or KDHFCO_10185
   KEGG R07899; MetaNetX MNXR111482

14. rxn07727 (rxn07727_c0), EC 2.3.1.9, 2.3.1.16
   Acetyl-CoA + (4Z,7Z,10Z,13Z,16Z,19Z)-Docosahexaenoyl-CoA <-> CoA + (6Z,9Z,12Z,15Z,18Z,21Z)-3-Oxotetracosahexa-6,9,12,15,18,21-enoyl-CoA  (cytosol)
   Genes: KDHFCO_04870 or KDHFCO_10185
   KEGG R07937; MetaNetX MNXR111520

15. rxn07743 (rxn07743_c0), EC 2.3.1.9, 2.3.1.16
   Acetyl-CoA + (4Z,7Z,10Z,13Z,16Z)-Docosapentaenoyl-CoA <-> CoA + (6Z,9Z,12Z,15Z,18Z)-3-Oxotetracosapenta-6,9,12,15,18-enoyl-CoA  (cytosol)
   Genes: KDHFCO_04870 or KDHFCO_10185
   KEGG R07953; MetaNetX MNXR111536

16. 7-methyl-3-oxo-6-octenoyl-CoA:acetyl-CoA C-acyltransferase (rxn07880_c0), EC 2.3.1.9, 2.3.1.16
   CoA + 7-Methyl-3-oxo-6-octenoyl-CoA <-> Acetyl-CoA + 5-Methylhex-4-enoyl-CoA  (cytosol)
   Genes: KDHFCO_04870 or KDHFCO_10185
   KEGG R08091; MetaNetX MNXR111670

17. 3-methylcrotonyl-CoA:acetyl-CoA C-acyltransferase (rxn07884_c0), EC 2.3.1.9, 2.3.1.16
   CoA + 5-Methyl-3-oxo-4-hexenoyl-CoA <-> H+ + Acetyl-CoA + Dimethylacryloyl-CoA  (cytosol)
   Genes: KDHFCO_04870 or KDHFCO_10185
   KEGG R08095; MetaNetX MNXR111674

18. acetyl-CoA C-acyltransferase, putative / 3-ketoacyl-CoA thiolase, putative (rxn03288_c0), EC 2.3.1.9, 2.3.1.16
   CoA + 3alpha,7alpha-Dihydroxy-5beta-24-oxocholestanoyl-CoA -> Propionyl-CoA + Chenodeoxyglycocholoyl-CoA  (cytosol)
   Genes: KDHFCO_04870 or KDHFCO_10185

19. 3-ketoacyl-CoA thiolase (rxn08767_c0), EC 2.3.1.9, 2.3.1.16
   CoA + 3-Oxostearoyl-CoA -> H+ + Acetyl-CoA + Palmitoyl-CoA  (cytosol)
   Genes: KDHFCO_04870 or KDHFCO_10185

Genes: KDHFCO_04870, KDHFCO_10185